Valine, leucine and isoleucine biosynthesis in an organism or community that the file does not name
Subsystem of 2025-01-21-gap-filled-all-independent (C-CoMP-STC/GEM-mit1002), a genome-scale metabolic model of an organism or community that the file does not name. It holds 10 reactions and 5 genes.
The model file names no subsystems; reactions are grouped by the subsystem or pathway that their identifiers have in BiGG, VMH, KEGG or MetaCyc, so a group may be only a fragment of its pathway.

reaction | equation | compartment | EC | gene rule | PMID
(R)-2,3-Dihydroxy-3-methylpentanoate:NADP+ oxidoreductase (isomerizing) | NADP + 2,3-Dihydroxy-3-methylvalerate <=> NADPH + H+ + (R)-3-Hydroxy-3-methyl-2-oxopentanoate | cytosol | 1.1.1.86 | 3924_gene or 3924_gene | -
(S)-2-Aceto-2-hydroxybutanoate:NADP+ oxidoreductase (isomerizing) | 2-Aceto-2-hydroxybutanoate <=> (R)-3-Hydroxy-3-methyl-2-oxopentanoate | cytosol | 1.1.1.86, 5.4.99.3 | 3924_gene or 3924_gene | -
L-Valine:pyruvate aminotransferase | Pyruvate + L-Valine <=> L-Alanine + 3-Methyl-2-oxobutanoate | cytosol | 2.6.1.66 | 2260_gene | -
acetyl-CoA:3-methyl-2-oxobutanoate C-acetyltransferase (thioester-hydrolysing, carboxymethyl-forming) | H2O + Acetyl-CoA + 3-Methyl-2-oxobutanoate => 2-Isopropylmalate + CoA + H+ | cytosol | 4.1.3.12, 2.3.3.13 | - | -
L-Isoleucine:NAD+ oxidoreductase(deaminating) | H2O + NAD + L-Isoleucine <=> NADH + NH3 + H+ + 3MOP | cytosol | 1.4.1.9 | 1120_gene | -
(R)-2,3-Dihydroxy-3-methylbutanoate:NADP+ oxidoreductase (isomerizing) | NADP + 2,3-Dihydroxy-isovalerate <=> NADPH + H+ + 2-Oxo-3-hydroxyisovalerate | cytosol | 1.1.1.86 | 3924_gene or 3924_gene | -
pyruvate:2-oxobutanoate acetaldehydetransferase (decarboxylating) | Pyruvate + H+ + 2-Oxobutyrate => CO2 + 2-Aceto-2-hydroxybutanoate | cytosol | 2.2.1.6 | 487_gene and 488_gene | -
pyruvate:pyruvate acetaldehydetransferase (decarboxylating) | 2 Pyruvate + H+ => CO2 + (2S)-2-hydroxy-2-methyl-3-oxobutanoate | cytosol | 4.1.3.18, 2.2.1.6 | 487_gene and 488_gene | -
2-Oxo-4-methyl-3-carboxypentanoate decarboxylation | H+ + 2-isopropyl-3-oxosuccinate => CO2 + 4MOP | cytosol | - | - | -
(R)-2,3-Dihydroxy-3-methylpentanoate hydro-lyase | 2,3-Dihydroxy-3-methylvalerate => H2O + 3MOP | cytosol | 4.2.1.9 | - | -

Genes: 3924_gene, 2260_gene, 1120_gene, 487_gene, 488_gene